De Novo Triacylglycerol Biosynthesis TG(20:1(11Z)/15:0/22:1(13Z)) (SMP0022584, PW023459)

Organism: Homo sapiens
Category: Metabolic

Description:
A triglyceride (TG, triacylglycerol, TAG, or triacylglyceride) is an ester derived from glycerol and three fatty acids. Triglycerides are the main constituents of body fat in humans and other animals, as well as vegetable fat. They are also present in the blood to enable the bidirectional transference of adipose fat and blood glucose from the liver, and are a major component of human skin oils. (Wikipedia) De novo biosynthesis of triglycerides is also known as the phosphatidic acid pathway, and it is mainly associated with the liver and adipose tissue. All membrane-localized enzymes are coloured dark green in the image. First, dihydroxyacetone phosphate (or glycerone phosphate) from glycolysis is used by the cytosolic enzyme glycerol-3-phosphate dehydrogenase [NAD(+)] to synthesize sn-glycerol 3-phosphate. Second, the mitochondrial outer membrane enzyme glycerol-3-phosphate acyltransferase esterifies an acyl-group to the sn-1 position of sn-glycerol 3-phosphate to form 1-acyl-sn-glycerol 3-phosphate (lysophosphatidic acid or LPA). The next three steps are localized to the endoplasmic reticulum membrane. The enzyme 1-acyl-sn-glycerol-3-phosphate acyltransferase converts LPA into phosphatidic acid (1,2-diacyl-sn-glycerol 3-phosphate) by esterifying an acyl-group to the sn-2 position of the glycerol backbone. Next, magnesium-dependent phosphatidate phosphatase catalyzes the conversion of phosphatidic acid into diacylglycerol. Last, the enzyme diacylglycerol O-acyltransferase synthesizes triacylglycerol from diacylglycerol and a fatty acyl-CoA.

Steps:
1. NADH + Dihydroxyacetone phosphate + Hydrogen Ion => NAD + Glycerol 3-phosphate; catalyst: Glycerol-3-phosphate dehydrogenase [NAD(+)], cytoplasmic (GPD1)
2. Gondoyl-CoA + Glycerol 3-phosphate => Coenzyme A + LPA(20:1(11Z)/0:0); catalyst: Glycerol-3-phosphate acyltransferase 1, mitochondrial (GPAM)
3. LPA(20:1(11Z)/0:0) + Pentadecanoyl-CoA => Coenzyme A + PA(20:1(11Z)/15:0); catalyst: 1-acyl-sn-glycerol-3-phosphate acyltransferase alpha (AGPAT1)
4. Water + PA(20:1(11Z)/15:0) => Phosphate + DG(20:1(11Z)/15:0/0:0); catalyst: Phosphatidate phosphatase LPIN1 (LPIN1)
5. DG(20:1(11Z)/15:0/0:0) + Erucoyl-CoA => Coenzyme A + TG(20:1(11Z)/15:0/22:1(13Z)); catalyst: Diacylglycerol O-acyltransferase 1 (DGAT1)

Linked pathways:
Glycolysis via Dihydroxyacetone phosphate

Proteins:
Glycerol-3-phosphate acyltransferase 1, mitochondrial (GPAM, Q9HCL2); Glycerol-3-phosphate dehydrogenase [NAD(+)], cytoplasmic (GPD1, P21695); 1-acyl-sn-glycerol-3-phosphate acyltransferase alpha (AGPAT1, Q99943); Diacylglycerol O-acyltransferase 1 (DGAT1, O75907); Phosphatidate phosphatase LPIN1 (LPIN1, Q14693)

Metabolites:
Coenzyme A; DG(20:1(11Z)/15:0/0:0); Dihydroxyacetone phosphate; Erucoyl-CoA; Glycerol 3-phosphate; Gondoyl-CoA; Hydrogen Ion; LPA(20:1(11Z)/0:0); NAD; NADH; PA(20:1(11Z)/15:0); Pentadecanoyl-CoA; Phosphate; TG(20:1(11Z)/15:0/22:1(13Z)); Water

References:
PMID 18238778, PMID 21873652, PMID 16214399, PMID 8944226, PMID 24549054, PMID 7772607, PMID 14702039, PMID 17974005